One subsystem of AGORA2 Salmonella enterica subsp enterica serovar Heidelberg str B182, a genome-scale metabolic model of Salmonella enterica subsp enterica serovar Heidelberg str B182, version 2.01: 20 reactions and 26 genes.

1. ATP phosphoribosyltransferase, EC 2.4.2.17
   ATP + 5-Phospho-alpha-D-ribose 1-diphosphate => Diphosphate + 1-(5-Phosphoribosyl)-ATP  (cytosol)
   Genes: 1160717.4.2869_1.peg
   MetaNetX MNXR68424

2. phosphoribosyl-ATP pyrophosphatase, EC 3.6.1.31
   H2O + 1-(5-Phosphoribosyl)-ATP => H+ + Diphosphate + 1-(5-Phosphoribosyl)-AMP  (cytosol)
   Genes: 1160717.4.2876_5_4.peg
   MetaNetX MNXR4426

3. phosphoribosyl-AMP cyclohydrolase, EC 3.5.4.19
   H2O + 1-(5-Phosphoribosyl)-AMP => 1-(5-Phosphoribosyl)-5-[(5-phosphoribosylamino)methylideneamino]imidazole-4-carboxamide  (cytosol)
   Genes: 1160717.4.2876_5_4.peg
   MetaNetX MNXR4424

4. 1-(5-phosphoribosyl)-5-[(5-phosphoribosylamino)methylideneamino)imidazole-4-carboxamide isomerase, EC 5.3.1.16
   1-(5-Phosphoribosyl)-5-[(5-phosphoribosylamino)methylideneamino]imidazole-4-carboxamide <=> 5-[(5-phospho-1-deoxyribulos-1-ylamino)methylideneamino]-1-(5-phosphoribosyl)imidazole-4-carboxamide  (cytosol)
   Genes: 1160717.4.2874_6.peg
   MetaNetX MNXR4439

5. Imidazole-glycerol-3-phosphate synthase, EC 2.4.2.-
   L-glutamine + 5-[(5-phospho-1-deoxyribulos-1-ylamino)methylideneamino]-1-(5-phosphoribosyl)imidazole-4-carboxamide => 5-Amino-1-(5-Phospho-D-ribosyl)imidazole-4-carboxamide + D-erythro-1-(Imidazol-4-yl)glycerol 3-phosphate + L-glutamate + H+  (cytosol)
   Genes: 1160717.4.2873_7.peg
   MetaNetX MNXR31741

6. imidazoleglycerol-phosphate dehydratase, EC 4.2.1.19
   D-erythro-1-(Imidazol-4-yl)glycerol 3-phosphate => H2O + 3-(Imidazol-4-yl)-2-oxopropyl phosphate  (cytosol)
   Genes: 1160717.4.2872_11_8.peg
   MetaNetX MNXR3090

7. Histidinol-phosphate aminotransferase (EC 2.6.1.9)
   2-Oxoglutarate + L-Histidinol phosphate <=> L-glutamate + 3-(Imidazol-4-yl)-2-oxopropyl phosphate  (cytosol)
   Genes: 1160717.4.2871_9.peg
   MetaNetX MNXR31722

8. histidinol-phosphatase, EC 3.1.3.15
   H2O + L-Histidinol phosphate => L-Histidinol + phosphate  (cytosol)
   Genes: 1160717.4.2872_11_8.peg
   MetaNetX MNXR2969

9. histidinol dehydrogenase, EC 1.1.1.23
   H2O + L-Histidinol + 2 NAD+ => 3 H+ + L-histidine + 2 NADH  (cytosol)
   Genes: 1160717.4.2870_15.peg
   MetaNetX MNXR2968

10. Histidase, EC 4.3.1.3
   L-histidine => Ammonium + Urocanate  (cytosol)
   Genes: SU5_RS07840 or WP_001095241.1
   MetaNetX MNXR83116

11. Urocanase, EC 4.2.1.49
   H2O + Urocanate => 4-Imidazolone-5-propanoate  (cytosol)
   Genes: SU5_RS07835 or WP_001115217.1
   KEGG R02914; MetaNetX MNXR105150

12. Imidazolonepropionase, EC 3.5.2.7
   4-Imidazolone-5-propanoate + H2O => N-Formimidoyl-L-glutamate + H+  (cytosol)
   Genes: SU5_RS07820 or WP_001249473.1
   Rhea 23663; KEGG R02288; MetaNetX MNXR100896

13. formimidoylglutamase, EC 3.5.3.8
   N-Formimidoyl-L-glutamate + H2O + H+ => Formamide + L-glutamate  (cytosol)
   Genes: SU5_RS07825 or SU5_RS01430
   MetaNetX MNXR33152

14. Glutamate Formimidoyltransferase, EC 2.1.2.5, 4.3.1.4
   N-Formimidoyl-L-glutamate + H+ + 5,6,7,8-Tetrahydrofolate => 5-Formiminotetrahydrofolate + L-glutamate  (cytosol)
   Rhea 15100; KEGG R02287; MetaNetX MNXR100281

15. Histidine Decarboxylase, EC 4.1.1.22, 4.1.1.28
   H+ + L-histidine => CO2 + Histamine  (cytosol)
   Genes: WP_001005548.1 or SU5_RS01160
   Rhea 20843; KEGG R01167; MetaNetX MNXR100581

16. L-histidinol:NAD+ oxidoreductase
   L-Histidinol + NAD+ <=> H+ + L-Histidinal + NADH  (cytosol)
   Genes: (WP_000009626.1 or SU5_RS14215) or (WP_000009626.1 or SU5_RS14215)
   MetaNetX MNXR58251

17. L-histidinal:NAD+ oxidoreductase
   H2O + L-Histidinal + NAD+ => 2 H+ + L-histidine + NADH  (cytosol)
   Genes: (WP_000009626.1 or SU5_RS14215) or (SU5_RS14215 or WP_000009626.1)
   MetaNetX MNXR59227

18. Imidazole Acetaldeyde Dehydrogenase, EC 1.2.1.3
   H2O + imidazole-4-acetaldehyde + NAD+ => 2 H+ + imidazol-4-ylacetate + NADH  (cytosol)
   Genes: WP_000153505.1 or SU5_RS19245 or WP_000183988.1 or WP_001097680.1
   Rhea 31062; KEGG R04065; MetaNetX MNXR95745

19. iad[c] amidohydrolase, EC 3.5.1.4
   H2O + Indole-3-acetamide => indole-3-acetate + Ammonium  (cytosol)
   Genes: SU5_RS05130 or SU5_RS07025
   MetaNetX MNXR81679

20. N-Formyl-L-aspartate amidohydrolase
   H2O + N-Formyl-L-aspartate <=> L-aspartate + Formate  (cytosol)
   Genes: SU5_RS10280

Genes: 1160717.4.2869_1.peg, SU5_RS07825, SU5_RS01430, SU5_RS07840, WP_001095241.1, WP_001005548.1, SU5_RS01160, 1160717.4.2870_15.peg, WP_000009626.1, SU5_RS14215, 1160717.4.2872_11_8.peg, 1160717.4.2871_9.peg, 1160717.4.2873_7.peg, WP_000153505.1, SU5_RS19245, WP_000183988.1, WP_001097680.1, SU5_RS05130, SU5_RS07025, SU5_RS07820, WP_001249473.1, SU5_RS10280, 1160717.4.2876_5_4.peg, 1160717.4.2874_6.peg, SU5_RS07835, WP_001115217.1

Subsystem: Histidine metabolism